One subsystem of Path2Models BMID000000140936, a genome-scale metabolic model of Leptospira borgpetersenii serovar Hardjo-bovis (strain L550): 19 reactions and 23 genes.
The model assigns no subsystems; reactions are grouped by the KEGG pathway of their KEGG reaction, so a group may be only a fragment of its pathway. Arrows are two-way because the pipeline did not curate directions.

reaction | equation | compartment | EC | gene rule | PMID
D-fructose-1,6-bisphosphate D-glyceraldehyde-3-phosphate-lyase (glycerone-phosphate-forming) | D-fructofuranose 1,6-bisphosphate(4-) <=> D-glyceraldehyde 3-phosphate + glycerone phosphate | intracellular | 4.1.2.13 | LBL_1147 | -
ATP:D-fructose-6-phosphate 1-phosphotransferase | H(+) + D-fructofuranose 1,6-bisphosphate(4-) + ADP <=> ATP + beta-D-fructofuranose 6-phosphate(2-) | intracellular | 2.7.1.11 | LBL_4110 or LBL_1595 | -
D-Fructose-1,6-bisphosphate 1-phosphohydrolase | H2O + D-fructofuranose 1,6-bisphosphate(4-) <=> beta-D-fructofuranose 6-phosphate(2-) + phosphate | intracellular | 3.1.3.11 | LBL_1595 or LBL_4110 | -
Acetate:CoA ligase (AMP-forming) | diphosphate(3-) + AMP + acetyl-CoA(4-) <=> CoA + acetate + ATP | intracellular | 6.2.1.1 | LBL_0125 | -
(S)-malate:NAD+ oxidoreductase | H(+) + NADH(2-) + oxaloacetate <=> NAD(+) + (S)-malate | intracellular | 1.1.1.299, 1.1.1.37, 1.1.1.38 | LBL_1410 | -
3-Phospho-D-glycerate:NAD+ 2-oxidoreductase | H(+) + NADH(2-) + 3-phospho-hydroxypyruvate <=> 3-phospho-D-glycerate + NAD(+) | intracellular | 1.1.1.95 | LBL_1720 | -
2-Phospho-D-glycerate 2,3-phosphomutase | 3-phospho-D-glycerate <=> 2-phospho-D-glycerate | intracellular | 5.4.2.1, 5.4.2.4 | LBL_0199 or LBL_4208 | -
2-phospho-D-glycerate hydro-lyase (phosphoenolpyruvate-forming) | H2O + phosphoenolpyruvate <=> 2-phospho-D-glycerate | intracellular | 4.2.1.11 | LBL_1785 | -
methanol:NAD+ oxidoreductase | H(+) + NADH(2-) + formaldehyde <=> methanol + NAD(+) | intracellular | 1.1.1.244 | LBL_1816 | -
Methanol:oxygen oxidereductase | hydrogen peroxide + formaldehyde <=> methanol + dioxygen | intracellular | 1.1.3.13 | LBL_1816 | -
methanol:ferricytochrome-c oxidoreductase | 2 H(+) + 2 ferrocytochrome c + formaldehyde <=> methanol + 2 ferricytochrome c | intracellular | 1.1.2.7 | LBL_1816 | -
3-Phosphoserine:2-oxoglutarate aminotransferase | 2-oxoglutarate + O-phospho-L-serine <=> 3-phospho-hydroxypyruvate + L-glutamate | intracellular | 2.6.1.52 | LBL_0318 | -
O-phospho-L-serine phosphohydrolase | H2O + O-phospho-L-serine <=> L-serine + phosphate | intracellular | 3.1.3.2, 3.1.3.26, 3.1.3.3, 3.1.3.8 | LBL_1416 | -
5,10-Methylenetetrahydrofolate:glycine hydroxymethyltransferase | (6R)-5,10-methylenetetrahydrofolate + H2O + glycine <=> L-serine + (6S)-5,6,7,8-tetrahydrofolate | intracellular | 2.1.2.1 | LBL_2127 or LBL_0340 | -
5,10-methylenetetrahydromethanopterin:glycine hydroxymethyltransferase | H2O + glycine + 5,10-methylenetetrahydromethanopterin(3-) <=> L-serine + 5,6,7,8-tetrahydromethanopterin(3-) | intracellular | 2.1.2.-, 2.1.2.1 | LBL_2127 | -
L-Serine:glyoxylate aminotransferase | L-serine + glyoxylate <=> glycine + 3-hydroxypyruvate | intracellular | 2.6.1.45 | LBL_2127 | -
phosphate:oxaloacetate carboxy-lyase (adding phosphate;phosphoenolpyruvate-forming) | H(+) + oxaloacetate + phosphate <=> CO(2) + H2O + phosphoenolpyruvate | intracellular | 4.1.1.31 | LBL_0282 | -
pyruvate:ferredoxin 2-oxidoreductase (CoA-acetylating) | H(+) + CO(2) + reduced ferredoxin + acetyl-CoA(4-) <=> CoA + oxidized ferredoxin + pyruvate | intracellular | 1.2.7.-, 1.2.7.1 | LBL_1013 or LBL_1316 or LBL_1317 or LBL_1318 or LBL_1389 or LBL_2121 | -
ATP:pyruvate,water phosphotransferase | H2O + pyruvate + ATP <=> 2 H(+) + AMP + phosphoenolpyruvate + phosphate | intracellular | 2.7.9.2 | LBL_0819 or LBL_4267 | -

Subsystem: Methane metabolism